Path2Models BMID000000142037: Pentose and glucuronate interconversions
Organism: Clostridium botulinum (strain ATCC 19397 / Type A)
4 reactions and 6 genes.
The model assigns no subsystems; reactions are grouped by the KEGG pathway of their KEGG reaction, so a group may be only a fragment of its pathway. Arrows are two-way because the pipeline did not curate directions.

reaction | equation | compartment | EC | gene rule | PMID
MNXR4653_i: D-Ribulose-5-phosphate 3-epimerase | D-xylulose 5-phosphate(2-) ⇌ D-ribulose 5-phosphate(2-) | intracellular | 5.1.3.1 | CLB_2375 or MetaCyc_GH1E_2346_MONOMER | -
MNXR37123_i: UTP:alpha-D-glucose-1-phosphate uridylyltransferase | H(+) + diphosphate(3-) + UDP-D-glucose(2-) ⇌ H(+) + UTP (3-) + alpha-D-glucose 1-phosphate(2-) | intracellular | 2.7.7.9 | CLB_3143 or MetaCyc_GH1E_3109_MONOMER | -
MNXR5727_i: 2,5-dioxopentanoate:NADP+ 5-oxidoreductase | H2O + NADP(+) + 2,5-dioxopentanoate ⇌ 2 H(+) + 2-oxoglutarate + NADPH | intracellular | 1.2.1.-, 1.2.1.26, 1.2.1.3 | CLB_1139 | -
MNXR24865_i: UDP-glucose:NAD+ 6-oxidoreductase | H2O + UDP-D-glucose(2-) + 2 NAD(+) ⇌ 3 H(+) + 2 NADH(2-) + UDP-alpha-D-glucuronate(3-) | intracellular | 1.1.1.22 | MetaCyc_GH1E_3103_MONOMER | -